Benzoate degradation in Sphaerobacter thermophilus (strain DSM 20745 / S 6022)
Subsystem of Path2Models BMID000000141874, a genome-scale metabolic model of Sphaerobacter thermophilus (strain DSM 20745 / S 6022). It holds 19 reactions and 38 genes.
The model assigns no subsystems; reactions are grouped by the KEGG pathway of their KEGG reaction, so a group may be only a fragment of its pathway. Arrows are two-way because the pipeline did not curate directions.

1. (S)-3-Hydroxybutanoyl-CoA hydro-lyase (MNXR1863_i), EC 4.2.1.-, 4.2.1.116, 4.2.1.17, 4.2.1.55
   H2O + crotonoyl-CoA(4-) ⇌ (S)-3-hydroxybutanoyl-CoA(4-)  (intracellular)
   Genes: Sthe_2576 or Sthe_0823 or MetaCyc_GHJN_2567_MONOMER or MetaCyc_GHJN_2631_MONOMER or MetaCyc_GHJN_2632_MONOMER or MetaCyc_GHJN_3065_MONOMER or MetaCyc_GHJN_735_MONOMER or MetaCyc_GHJN_839_MONOMER or MetaCyc_GHJN_1512_MONOMER or MetaCyc_GHJN_1818_MONOMER or MetaCyc_GHJN_1846_MONOMER
   KEGG R03026

2. (S)-3-Hydroxybutanoyl-CoA:NADP+ oxidoreductase (MNXR5688_i), EC 1.1.1.157, 1.1.1.35
   H(+) + acetoacetyl-CoA(4-) + NADPH ⇌ (S)-3-hydroxybutanoyl-CoA(4-) + NADP(+)  (intracellular)
   Genes: Sthe_0255 or Sthe_1202 or Sthe_1473 or Sthe_2923
   KEGG R01976

3. 4-hydroxybenzoate,NADPH:oxygen oxidoreductase (3-hydroxylating) (MNXR230_i), EC 1.14.13.2, 1.14.13.33
   H2O + 3,4-dihydroxybenzoate + NADP(+) ⇌ H(+) + 4-hydroxybenzoate + dioxygen + NADPH  (intracellular)
   Genes: Sthe_0601 or MetaCyc_GHJN_609_MONOMER
   KEGG R01298

4. 4-hydroxybenzoate,NADH:oxygen oxidoreductase (3-hydroxylating) (MNXR14769_i), EC 1.14.13.33
   H2O + 3,4-dihydroxybenzoate + NAD(+) ⇌ H(+) + NADH(2-) + 4-hydroxybenzoate + dioxygen  (intracellular)
   Genes: Sthe_0601
   KEGG R01296

5. benzene,NADH:oxygene 1,2-oxidoreductase (MNXR7517_i), EC 1.14.12.3
   H(+) + NADH(2-) + benzene + dioxygen ⇌ cis-1,2-dihydrobenzene-1,2-diol + NAD(+)  (intracellular)
   Genes: Sthe_3233
   KEGG R03543

6. acetaldehyde:NAD+ oxidoreductase (CoA-acetylating) (MNXR353_i), EC 1.2.1.10
   H(+) + NADH(2-) + acetyl-CoA(4-) ⇌ CoA + acetaldehyde + NAD(+)  (intracellular)
   Genes: MetaCyc_GHJN_2966_MONOMER or MetaCyc_GHJN_820_MONOMER or MetaCyc_GHJN_1705_MONOMER
   KEGG R00228

7. 2-Hydroxymuconate semialdehyde:NAD+ 6-oxidoreductase (MNXR55632_i), EC 1.2.1.-, 1.2.1.32, 1.2.1.85
   2-Hydroxymuconate semialdehyde + H2O + NAD(+) ⇌ H(+) + NADH(2-) + (3E)-2-oxohex-3-enedioate  (intracellular)
   Genes: MetaCyc_GHJN_2860_MONOMER
   KEGG R02762

8. 2,3-dihydroxybenzenesulfonate 2,3-dioxygenase (MNXR60518_i), EC 1.13.11.2
   H2O + 2,3-dihydroxybenzenesulfonate + dioxygen ⇌ 2 H(+) + (3E)-2-oxohex-3-enedioate + HSO(3)(-)  (intracellular)
   Genes: Sthe_1119 or MetaCyc_GHJN_1143_MONOMER
   KEGG R07795

9. 4-Oxalocrotonate carboxy-lyase (MNXR59375_i), EC 4.1.1.77
   H(+) + (3E)-2-oxohex-3-enedioate ⇌ CO(2) + 2-Hydroxy-2,4-pentadienoate  (intracellular)
   KEGG R02602

10. 4-Carboxymuconolactone carboxy-lyase (MNXR228_i), EC 4.1.1.44
   H(+) + 2-(carboxylatomethyl)-5-oxo-2,5-dihydro-2-furoate(2-) ⇌ CO(2) + 5-oxo-4,5-dihydro-2-furylacetate  (intracellular)
   Genes: Sthe_0602 or MetaCyc_GHJN_610_MONOMER or MetaCyc_GHJN_922_MONOMER
   KEGG R03470

11. 4-carboxymethylbut-3-en-4-olide enol-lactonohydrolase (MNXR4008_i), EC 3.1.1.24
   H2O + 5-oxo-4,5-dihydro-2-furylacetate ⇌ H(+) + 3-oxoadipate  (intracellular)
   Genes: MetaCyc_GHJN_3084_MONOMER
   KEGG R02991

12. Protocatechuate:oxygen 3,4-oxidoreductase (decyclizing) (MNXR4119_i), EC 1.13.11.3
   2 H(+) + 3-carboxy-cis,cis-muconate(3-) ⇌ 3,4-dihydroxybenzoate + dioxygen  (intracellular)
   Genes: Sthe_0603 or Sthe_0604 or MetaCyc_GHJN_611_MONOMER or MetaCyc_GHJN_612_MONOMER
   KEGG R01631

13. Catechol:oxygen 2,3-oxidoreductase (decyclizing) (MNXR55134_i), EC 1.13.11.2
   H(+) + 2-Hydroxymuconate semialdehyde ⇌ H(+) + catechol + dioxygen  (intracellular)
   Genes: Sthe_1119 or MetaCyc_GHJN_1143_MONOMER
   KEGG R00816

14. Acetyl-CoA:acetyl-CoA C-acetyltransferase (MNXR341_i), EC 2.3.1.16, 2.3.1.9
   CoA + acetoacetyl-CoA(4-) ⇌ 2 acetyl-CoA(4-)  (intracellular)
   Genes: Sthe_0112
   KEGG R00238

15. Succinyl-CoA:acetyl-CoA C-acyltransferase (MNXR209_i), EC 2.3.1.-, 2.3.1.16, 2.3.1.174
   CoA + 3-oxoadipyl-CoA(5-) ⇌ acetyl-CoA(4-) + succinyl-CoA(5-)  (intracellular)
   Genes: Sthe_2922
   KEGG R00829

16. R04399 (MNXR15665_i), EC 4.2.1.-, 4.2.1.83
   (1E)-4-oxobut-1-ene-1,2,4-tricarboxylate + H2O ⇌ 2-hydroxy-4-oxobutane-1,2,4-tricarboxylate  (intracellular)
   Genes: Sthe_2849
   KEGG R04399, R04478

17. 4-carboxy-4-hydroxy-2-oxoadipate oxaloacetate-lyase (pyruvate-forming) (MNXR3939_i), EC 4.1.3.17, 4.1.3.-
   pyruvate + oxaloacetate ⇌ 2-hydroxy-4-oxobutane-1,2,4-tricarboxylate  (intracellular)
   Genes: Sthe_2848
   KEGG R00350

18. 4-hydroxy-4-methyl-2-oxoglutarate pyruvate-lyase (pyruvate-forming) (MNXR7097_i), EC 4.1.3.17
   2 pyruvate ⇌ 4-hydroxy-4-methyl-2-oxoglutarate(2-)  (intracellular)
   Genes: Sthe_2848
   KEGG R00008

19. 2-Carboxy-2,5-dihydro-5-oxofuran-2-acetate lyase (decyclizing) (MNXR3655_i), EC 5.5.1.2
   H(+) + 3-carboxy-cis,cis-muconate(3-) ⇌ 2-(carboxylatomethyl)-5-oxo-2,5-dihydro-2-furoate(2-)  (intracellular)
   Genes: Sthe_0607 or MetaCyc_GHJN_615_MONOMER
   KEGG R03307

Genes: Sthe_2576, Sthe_0823, MetaCyc_GHJN_2567_MONOMER, MetaCyc_GHJN_2631_MONOMER, MetaCyc_GHJN_2632_MONOMER, MetaCyc_GHJN_3065_MONOMER, MetaCyc_GHJN_735_MONOMER, MetaCyc_GHJN_839_MONOMER, MetaCyc_GHJN_1512_MONOMER, MetaCyc_GHJN_1818_MONOMER, MetaCyc_GHJN_1846_MONOMER, Sthe_0112, Sthe_3233, Sthe_0601, MetaCyc_GHJN_609_MONOMER, Sthe_0603, Sthe_0604, MetaCyc_GHJN_611_MONOMER, MetaCyc_GHJN_612_MONOMER, Sthe_2849, Sthe_2848, Sthe_0607, MetaCyc_GHJN_615_MONOMER, Sthe_0602, MetaCyc_GHJN_610_MONOMER, MetaCyc_GHJN_922_MONOMER, Sthe_0255, Sthe_1202, Sthe_1473, Sthe_2923, Sthe_2922, Sthe_1119, MetaCyc_GHJN_1143_MONOMER, MetaCyc_GHJN_2966_MONOMER, MetaCyc_GHJN_820_MONOMER, MetaCyc_GHJN_1705_MONOMER, MetaCyc_GHJN_3084_MONOMER, MetaCyc_GHJN_2860_MONOMER